Biosynthesis of siderophore group nonribosomal peptides - Acinetobacter baumannii D1279779
KEGG pathway abad01053
Organism: Acinetobacter baumannii D1279779 (Prokaryotes > Bacteria > other Gammaproteobacteria > Acinetobacter)
Projected from a reference pathway through KEGG orthologs, so not all of it need apply to this organism.
Class: Metabolism > Metabolism of terpenoids and polyketides

Reactions
- Chorismate <=> Isochorismate (R01717, EC 5.4.4.2). Catalysed by isochorismate synthase: basJ (ABD1_23680).
- Isochorismate => (2S,3S)-2,3-Dihydro-2,3-dihydroxybenzoate. Isochorismate + H2O <=> (2S,3S)-2,3-Dihydro-2,3-dihydroxybenzoate + Pyruvate (R03037, EC 3.3.2.1). Catalysed by bifunctional isochorismate lyase / aryl carrier protein: entB (ABD1_17470), basF (ABD1_23750).
- (2S,3S)-2,3-Dihydro-2,3-dihydroxybenzoate => 2,3-Dihydroxybenzoate. (2S,3S)-2,3-Dihydro-2,3-dihydroxybenzoate + NAD+ <=> 2,3-Dihydroxybenzoate + NADH + H+ (R01505, EC 1.3.1.28). Catalysed by 2,3-dihydro-2,3-dihydroxybenzoate dehydrogenase: entA (ABD1_17460).
- 2,3-Dihydroxybenzoate => Enterochelin. 6 ATP + 3 2,3-Dihydroxybenzoate + 3 L-Serine <=> Enterochelin + 6 AMP + 6 Diphosphate (R07644, EC 6.3.2.14). Catalysed by bifunctional isochorismate lyase / aryl carrier protein: entB, basF; enterobactin synthetase component D / holo-[acyl-carrier protein] synthase: basI (ABD1_23690); 2,3-dihydroxybenzoate---[aryl-carrier protein] ligase: entE (ABD1_23760).
